Benzoate degradation in Emergencia timonensis (metagenomic species pangenome msp_0104)
Subsystem of Gut microbiome atlas model msp_0104, a genome-scale metabolic model of Emergencia timonensis (metagenomic species pangenome msp_0104). It holds 8 reactions.
The model file names no subsystems; reactions are grouped by the subsystem or pathway that their identifiers have in BiGG, VMH, KEGG or MetaCyc, so a group may be only a fragment of its pathway.

- 4-Carboxy-4-hydroxy-2-oxoadipate => Pyruvate + Oxaloacetate in the cytosol. 4-Hydroxy-4-carboxymethyl-2-oxoglutarate pyruvate-lyase (EC 4.1.3.17), no gene assigned.
- 2 Pyruvate => Parapyruvate in the cytosol. 4-Hydroxy-4-methyl-2-oxoglutarate pyruvate-lyase (EC 4.1.3.17), no gene assigned.
- H+ + 2,3-Dihydroxybenzoate => CO2 + Catechol in the cytosol. 2,3-Dihydroxybenzoate carboxy-lyase (EC 4.1.1.46), no gene assigned.
- NADPH + O2 + 2 H+ + 4-Hydroxybenzoate => H2O + NADP + CO2 + Quinol in the cytosol. 4-hydroxybenzoate,NADPH:oxygen oxidoreductase (1-hydroxylating, (EC 1.14.13.64), no gene assigned.
- NADPH + H+ + Acetoacetyl-CoA => NADP + (S)-3-Hydroxybutyryl-CoA in the cytosol. (S)-3-Hydroxybutanoyl-CoA:NADP+ oxidoreductase (EC 1.1.1.157), no gene assigned.
- H+ + 4-Carboxymuconolactone <=> CO2 + 3-oxoadipate-enol-lactone in the cytosol. 4-Carboxymuconolactone carboxy-lyase (EC 4.1.1.44), no gene assigned.
- NADH + H+ + 2-Oxocyclohexane-1-carbonyl-CoA => NAD + 2-Hydroxycyclohexane-1-carboxyl-CoA in the cytosol. rxn03864 (EC 1.1.1.-), no gene assigned.
- CoA + 3-Ketopimelyl-CoA => Acetyl-CoA + Glutaryl-CoA in the cytosol. dicarboxylate 3oxoacyl-coa thiolase (c7:0) (EC 2.3.1.-), no gene assigned.